Gut microbiome atlas model msp_1054: Phenylalanine, tyrosine and tryptophan biosynthesis
Organism: [Clostridium] sp. CAG:780 (metagenomic species pangenome msp_1054)
9 reactions.
The model file names no subsystems; reactions are grouped by the subsystem or pathway that their identifiers have in BiGG, VMH, KEGG or MetaCyc, so a group may be only a fragment of its pathway.

- H+ + Pretyrosine → H2O + CO2 + L-Phenylalanine in the cytosol. L-Arogenate hydro-lyase (decarboxylating) (EC 4.2.1.51, 4.2.1.91), no gene assigned.
- H+ + Prephenate → H2O + CO2 + Phenylpyruvate in the cytosol. Prephenate hydro-lyase (decarboxylating) (EC 4.2.1.51, 4.2.1.91), no gene assigned.
- H2O + Phosphoenolpyruvate + D-Erythrose4-phosphate → Phosphate + H+ + DAHP in the cytosol. Phosphoenolpyruvate:D-erythrose-4-phosphate (EC 2.5.1.54, 4.1.2.15), no gene assigned.
- DAHP → Phosphate + H+ + 5-Dehydroquinate in the cytosol. 2-Dehydro-3-deoxy-D-arabino-heptonate 7-phosphate phosphate-lyase (EC 4.2.3.4, 4.6.1.3), no gene assigned.
- 5-Dehydroquinate → H2O + 3-Dehydroshikimate in the cytosol. 3-Dehydroquinate hydro-lyase (EC 4.2.1.10), no gene assigned.
- NADP + Shikimate ⇌ NADPH + H+ + 3-Dehydroshikimate in the cytosol. Shikimate:NADP+ 5-oxidoreductase (EC 1.1.1.25, 1.1.1.282), no gene assigned.
- ATP + Shikimate → ADP + 3-phosphoshikimate in the cytosol. ATP:shikimate 3-phosphotransferase (EC 2.7.1.71), no gene assigned.
- Phosphoenolpyruvate + 3-phosphoshikimate ⇌ Phosphate + H+ + 5-O--1-Carboxyvinyl-3-phosphoshikimate in the cytosol. Phosphoenolpyruvate:3-phosphoshikimate (EC 2.5.1.19), no gene assigned.
- 5-O--1-Carboxyvinyl-3-phosphoshikimate → Phosphate + H+ + Chorismate in the cytosol. 5-O-(1-Carboxyvinyl)-3-phosphoshikimate phosphate-lyase (EC 4.2.3.5), no gene assigned.